Nitrogen metabolism in an organism or community that the file does not name
Subsystem of 1496.5981.PATRIC.KEGGprot.bhi (csbl/cdifficile_diet_interactions), a genome-scale metabolic model of an organism or community that the file does not name. It holds 7 reactions and 21 genes.
The model file names no subsystems; reactions are grouped by the subsystem or pathway that their identifiers have in BiGG, VMH, KEGG or MetaCyc, so a group may be only a fragment of its pathway.
Identifiers like cdf:CD630_28420 are KEGG genes, often of other species, which seem to stand in for this genome's matching genes.

1. Nitrile aminohydrolase, EC 3.5.5.1, 3.5.5.2, 3.5.5.5
   R-CN + 2 H2O <-> Carboxylic acid + NH3  (cytosol)
   Genes: cdf:CD630_28420 or lrs:PX52LOC_04805

2. ATP:carbamate phosphotransferase, EC 2.7.2.2
   Carbamate + ATP <-> ADP + Carbamoylphosphate  (cytosol)
   Genes: cdc:CD196_3382 or ctc:CTC_01706 or haxi:HAALTHF_04080n or cdf:CD630_35910 or cdf:CD630_35880 or cdf:CD630_35890

3. ethylnitronate:oxygen 2-oxidoreductase (nitrite-forming), EC 1.13.12.16
   Ethylnitronate + O2 + H+ + FMNH2 <-> H2O + FMN + Acetaldehyde + Nitrite  (cytosol)
   Genes: llg:44548918_01433 or pdc:CDIF630_02349 or amij:EQM06_11510

4. ammonium-hydroxide:NADP+ oxidoreductase, EC 1.7.1.4
   Nitrite + 3 NADH + 4 H+ -> NH4OH + H2O + 3 NAD  (cytosol)
   Genes: cbj:H04402_01403 or fva:FV113G1_06790 or ctc:CTC_02521 or drt:Dret_1495

5. Ferredoxin--Nitrite Reductase, EC 1.7.7.1
   7 H+ + Nitrite + 6 Reducedferredoxin <-> 2 H2O + NH3 + 6 Oxidizedferredoxin  (cytosol)
   Genes: cdf:CD630_24310

6. reduced ferredoxin:dinitrogen oxidoreductase (ATP-hydrolysing), EC 1.18.6.1
   N2 + 16 H2O + 16 ATP + 8 Reducedferredoxin <-> H2 + 16 ADP + 16 Phosphate + 2 NH3 + 6 H+ + 8 Oxidizedferredoxin  (cytosol)
   Genes: roc:HF520_04235 or ceu:A7L45_06260 or mzi:HWN40_01995 or ava:Ava_4029

7. Hydroxylamine Reductase (Nadh), EC 1.7.1.10, 1.7.99.1
   Hydroxylamine + NADH + 2 H+ -> H2O + NAD + NH3  (cytosol)
   Genes: cdf:CD630_21680